Pyrimidine metabolism - Pseudomonas putida W619
KEGG pathway ppw00240
Organism: Pseudomonas putida W619 (Prokaryotes > Bacteria > other Gammaproteobacteria > Pseudomonas)
Derived from the reference map by orthology, which does not show that the pathway is active here.
Class: Metabolism > Nucleotide metabolism

Pyrimidine degradation, uracil => beta-alanine, thymine => 3-aminoisobutanoate (module M00046, complete in this genome):
1. Uracil <=> 5,6-Dihydrouracil. 5,6-Dihydrouracil + NAD+ <=> Uracil + NADH + H+ (R00977, EC 1.3.1.1). Catalysed by dihydropyrimidine dehydrogenase (NAD+) subunit PreT: PputW619_1835; dihydropyrimidine dehydrogenase (NAD+) subunit PreA: PputW619_1834.
2. 5,6-Dihydrouracil <=> 3-Ureidopropionate. 5,6-Dihydrouracil + H2O <=> 3-Ureidopropionate (R02269, EC 3.5.2.2). Catalysed by dihydropyrimidinase: PputW619_1836.
3. 3-Ureidopropionate => beta-Alanine. 3-Ureidopropionate + H2O <=> beta-Alanine + CO2 + Ammonia (R00905, EC 3.5.1.6). Catalysed by beta-ureidopropionase / N-carbamoyl-L-amino-acid hydrolase: PputW619_1838.
4. New starting compound: Thymine <=> (R)-5,6-Dihydrothymine. (R)-5,6-Dihydrothymine + NAD+ <=> Thymine + NADH + H+ (R11026, EC 1.3.1.1). Catalysed by dihydropyrimidine dehydrogenase (NAD+) subunit PreT: PputW619_1835; dihydropyrimidine dehydrogenase (NAD+) subunit PreA: PputW619_1834.
5. (R)-5,6-Dihydrothymine <=> (R)-3-Ureidoisobutyrate. (R)-5,6-Dihydrothymine + H2O <=> (R)-3-Ureidoisobutyrate (R03055, EC 3.5.2.2). Catalysed by dihydropyrimidinase: PputW619_1836.
6. (R)-3-Ureidoisobutyrate => (R)-3-Amino-2-methylpropanoate. (R)-3-Ureidoisobutyrate + H2O <=> (R)-3-Amino-2-methylpropanoate + CO2 + Ammonia (R04666, EC 3.5.1.6). Catalysed by beta-ureidopropionase / N-carbamoyl-L-amino-acid hydrolase: PputW619_1838.

Pyrimidine deoxyribonucleotide biosynthesis, UDP => dTTP (module M00938, complete in this genome):
1. UDP => dUDP. dUDP + Thioredoxin disulfide + H2O <=> Thioredoxin + UDP (R02018, EC 1.17.4.1). Catalysed by ribonucleoside-diphosphate reductase alpha chain: PputW619_1192; ribonucleoside-diphosphate reductase beta chain: PputW619_1191.
2. dUDP <=> dUTP. ATP + dUDP <=> ADP + dUTP (R02331, EC 2.7.4.6). Catalysed by nucleoside-diphosphate kinase: PputW619_4329.
3. dUTP => dUMP. dUTP + H2O <=> dUMP + Diphosphate (R02100, EC 3.6.1.23). Catalysed by dUTP diphosphatase: PputW619_0184.
4. dUMP => dTMP. dUMP + 5,10-Methylenetetrahydrofolate <=> Dihydrofolate + dTMP (R02101, EC 2.1.1.45). Catalysed by thymidylate synthase: PputW619_0324.
5. dTMP => dTDP. ATP + dTMP <=> ADP + dTDP (R02094, EC 2.7.4.9). Catalysed by dTMP kinase: PputW619_1530.
6. dTDP <=> dTTP. ATP + dTDP <=> ADP + dTTP (R02093, EC 2.7.4.6). Catalysed by nucleoside-diphosphate kinase: PputW619_4329.

Pyrimidine ribonucleotide biosynthesis, UMP => UDP/UTP,CDP/CTP (module M00052, complete in this genome):
1. UMP <=> UDP. ATP + UMP <=> ADP + UDP (R00158, EC 2.7.4.22). Catalysed by uridylate kinase: PputW619_4080.
2. UDP <=> UTP. ATP + UDP <=> ADP + UTP (R00156, EC 2.7.4.6). Catalysed by nucleoside-diphosphate kinase: PputW619_4329.
3. UTP => CTP. ATP + UTP + Ammonia <=> ADP + Orthophosphate + CTP (R00571, EC 6.3.4.2). Catalysed by CTP synthase: PputW619_4064. Alternatively: ATP + UTP + L-Glutamine + H2O <=> ADP + Orthophosphate + CTP + L-Glutamate (R00573, EC 6.3.4.2). Catalysed by CTP synthase: PputW619_4064.
4. CTP <=> CDP. ATP + CDP <=> ADP + CTP (R00570, EC 2.7.4.6). Catalysed by nucleoside-diphosphate kinase: PputW619_4329.

Deoxyribonucleotide biosynthesis, ADP/GDP/CDP/UDP => dATP/dGTP/dCTP/dUTP (module M00053, complete in this genome):
1. ADP => dADP. dADP + Thioredoxin disulfide + H2O <=> Thioredoxin + ADP (R02017, EC 1.17.4.1). Catalysed by ribonucleoside-diphosphate reductase alpha chain: PputW619_1192; ribonucleoside-diphosphate reductase beta chain: PputW619_1191.
2. dADP => dATP. ATP + dADP <=> ADP + dATP (R01137, EC 2.7.4.6). Catalysed by nucleoside-diphosphate kinase: PputW619_4329.
3. New starting compound: GDP => dGDP. dGDP + Thioredoxin disulfide + H2O <=> GDP + Thioredoxin (R02019, EC 1.17.4.1). Catalysed by ribonucleoside-diphosphate reductase alpha chain: PputW619_1192; ribonucleoside-diphosphate reductase beta chain: PputW619_1191.
4. dGDP => dGTP. ATP + dGDP <=> ADP + dGTP (R01857, EC 2.7.4.6). Catalysed by nucleoside-diphosphate kinase: PputW619_4329.
5. New starting compound: CDP => dCDP. dCDP + Thioredoxin disulfide + H2O <=> Thioredoxin + CDP (R02024, EC 1.17.4.1). Catalysed by ribonucleoside-diphosphate reductase alpha chain: PputW619_1192; ribonucleoside-diphosphate reductase beta chain: PputW619_1191.
6. dCDP <=> dCTP. ATP + dCDP <=> ADP + dCTP (R02326, EC 2.7.4.6). Catalysed by nucleoside-diphosphate kinase: PputW619_4329.
7. New starting compound: UDP => dUDP. Reaction R02018 (PputW619_1192, PputW619_1191), as in step 1 of module M00938.
8. dUDP <=> dUTP. Reaction R02331 (PputW619_4329), as in step 2 of module M00938.

De novo pyrimidine biosynthesis, glutamine (+ PRPP) => UMP (module M00051, partly present):
1. L-Glutamine => Carbamoyl phosphate. 2 ATP + L-Glutamine + HCO3- + H2O <=> 2 ADP + Orthophosphate + L-Glutamate + Carbamoyl phosphate (R00575, EC 6.3.5.5). Catalysed by carbamoyl-phosphate synthase large subunit: PputW619_0709; carbamoyl-phosphate synthase small subunit: PputW619_0708.
2. Carbamoyl phosphate => N-Carbamoyl-L-aspartate. Carbamoyl phosphate + L-Aspartate <=> Orthophosphate + N-Carbamoyl-L-aspartate (R01397, EC 2.1.3.2). Catalysed by aspartate carbamoyltransferase catalytic subunit: PputW619_0466.
3. N-Carbamoyl-L-aspartate <=> (S)-Dihydroorotate. (S)-Dihydroorotate + H2O <=> N-Carbamoyl-L-aspartate (R01993, EC 3.5.2.3). Catalysed by dihydroorotase: PputW619_0465, PputW619_1115.
4. (S)-Dihydroorotate <=> Orotate. (S)-Dihydroorotate + Quinone <=> Orotate + Hydroquinone (R01868, EC 1.3.5.2). Catalysed by dihydroorotate dehydrogenase: PputW619_1613.
5. Orotate + 5-Phospho-alpha-D-ribose 1-diphosphate <=> Orotidine 5'-phosphate. Orotidine 5'-phosphate + Diphosphate <=> Orotate + 5-Phospho-alpha-D-ribose 1-diphosphate (R01870, EC 2.4.2.10). Catalysed by orotate phosphoribosyltransferase: PputW619_0181.
6. Orotidine 5'-phosphate => UMP. Orotidine 5'-phosphate <=> UMP + CO2 (R00965, EC 4.1.1.23). Catalysed by orotidine-5'-phosphate decarboxylase: PputW619_1417.

Further reactions:
- 3-Oxopropanoate => 3-Hydroxypropanoate. 3-Hydroxypropanoate + NADP+ <=> 3-Oxopropanoate + NADPH + H+ (R09289, EC 1.1.1.-). Catalysed by 3-hydroxy acid dehydrogenase / malonic semialdehyde reductase: PputW619_0542, PputW619_4654.
- Uracil => UMP. UMP + Diphosphate <=> Uracil + 5-Phospho-alpha-D-ribose 1-diphosphate (R00966, EC 2.4.2.9). Catalysed by uracil phosphoribosyltransferase: PputW619_4443; pyrimidine operon attenuation protein / uracil phosphoribosyltransferase: PputW619_0467.
- UMP => Uridine. UMP + H2O <=> Uridine + Orthophosphate (R00963, EC 3.1.3.5). Catalysed by 5'-nucleotidase: PputW619_2065; 5'/3'-nucleotidase: PputW619_4055.
- UMP => Uracil. UMP + H2O <=> Uracil + D-Ribose 5-phosphate (R12955, EC 3.2.2.10). Catalysed by pyrimidine/purine-5'-nucleotide nucleosidase: PputW619_2241.
- Uridine <=> Uracil. Uridine + Orthophosphate <=> Uracil + alpha-D-Ribose 1-phosphate (R01876, EC 2.4.2.2). Catalysed by purine/pyrimidine-nucleoside phosphorylase: PputW619_3567.
- dUMP => dUDP. ATP + dUMP <=> ADP + dUDP (R02098, EC 2.7.4.9). Catalysed by dTMP kinase: PputW619_1530.
- dUMP => Deoxyuridine. dUMP + H2O <=> Deoxyuridine + Orthophosphate (R02102, EC 3.1.3.5). Catalysed by 5'-nucleotidase: PputW619_2065; 5'/3'-nucleotidase: PputW619_4055.
- dTMP => Thymidine. dTMP + H2O <=> Thymidine + Orthophosphate (R01569, EC 3.1.3.5). Catalysed by 5'-nucleotidase: PputW619_2065; 5'/3'-nucleotidase: PputW619_4055.
- dTMP => Thymine. dTMP + H2O <=> Thymine + 2-Deoxy-D-ribose 1-phosphate (R12956, EC 3.2.2.10). Catalysed by pyrimidine/purine-5'-nucleotide nucleosidase: PputW619_2241.
- Thymidine <=> Thymine + 2-Deoxy-D-ribose 1-phosphate. Thymidine + Orthophosphate <=> Thymine + 2-Deoxy-D-ribose 1-phosphate (R01570, EC 2.4.2.2). Catalysed by purine/pyrimidine-nucleoside phosphorylase: PputW619_3567.
- dTTP => dTMP. dTTP + H2O <=> dTMP + Diphosphate (R11323, EC 3.6.1.9, 3.6.1.-). Catalysed by nucleoside triphosphate diphosphatase: PputW619_1218; nucleoside triphosphate pyrophosphatase: PputW619_4279.
- UTP => UMP. UTP + H2O <=> UMP + Diphosphate (R00662, EC 3.6.1.9, 3.6.1.-). Catalysed by nucleoside triphosphate diphosphatase: PputW619_1218; nucleoside triphosphate pyrophosphatase: PputW619_4279; UTP pyrophosphatase: PputW619_0508.
- CTP => CMP. CTP + H2O <=> CMP + Diphosphate (R00515, EC 3.6.1.9, 3.6.1.-). Catalysed by nucleoside triphosphate diphosphatase: PputW619_1218; nucleoside triphosphate pyrophosphatase: PputW619_4279.
- CMP => Cytosine. CMP + H2O <=> Cytosine + D-Ribose 5-phosphate (R00510, EC 3.2.2.10). Catalysed by pyrimidine/purine-5'-nucleotide nucleosidase: PputW619_2241.
- Cytosine => Uracil. Cytosine + H2O <=> Uracil + Ammonia (R00974, EC 3.5.4.1). Catalysed by cytosine/creatinine deaminase: PputW619_2162, PputW619_2210.
- Cytosine <=> Cytidine. Cytidine + Orthophosphate <=> Cytosine + alpha-D-Ribose 1-phosphate (R02296, EC 2.4.2.2). Catalysed by purine/pyrimidine-nucleoside phosphorylase: PputW619_3567.
- CMP => Cytidine. CMP + H2O <=> Cytidine + Orthophosphate (R00511, EC 3.1.3.5). Catalysed by 5'-nucleotidase: PputW619_2065; 5'/3'-nucleotidase: PputW619_4055.
- CMP <=> CDP. ATP + CMP <=> ADP + CDP (R00512, EC 2.7.4.25). Catalysed by CMP/dCMP kinase: PputW619_1378.
- dCMP => Deoxycytidine. dCMP + H2O <=> Deoxycytidine + Orthophosphate (R01664, EC 3.1.3.5). Catalysed by 5'-nucleotidase: PputW619_2065; 5'/3'-nucleotidase: PputW619_4055.
- dCMP <=> dCDP. ATP + dCMP <=> ADP + dCDP (R01665, EC 2.7.4.25). Catalysed by CMP/dCMP kinase: PputW619_1378.
- 2'-Deoxy-5-hydroxymethylcytidine-5'-diphosphate => 2'-Deoxy-5-hydroxymethylcytidine-5'-triphosphate. 2'-Deoxy-5-hydroxymethylcytidine-5'-diphosphate + ATP <=> 2'-Deoxy-5-hydroxymethylcytidine-5'-triphosphate + ADP (R00139, EC 2.7.4.6). Catalysed by nucleoside-diphosphate kinase: PputW619_4329.
- dCTP => dUTP. dCTP + H2O <=> dUTP + Ammonia (R02325, EC 3.5.4.13). Catalysed by dCTP deaminase: PputW619_1129.
- 5-Methylcytosine => Thymine. 5-Methylcytosine + H2O <=> Thymine + Ammonia (R01411, EC 3.5.4.1). Catalysed by cytosine/creatinine deaminase: PputW619_2162, PputW619_2210.
- 3'-UMP => Uridine. 3'-UMP + H2O <=> Uridine + Orthophosphate (R01877, EC 3.1.3.6). Catalysed by 5'/3'-nucleotidase: PputW619_4055.
- 3'-CMP => Cytidine. 3'-CMP + H2O <=> Cytidine + Orthophosphate (R02370, EC 3.1.3.6). Catalysed by 5'/3'-nucleotidase: PputW619_4055.

Compounds on the reference map, across all species:
UDP; DNA; RNA; CMP; CTP; L-Glutamine; UTP; Urea; beta-Alanine; UMP; Uracil; CDP; 5-Phospho-alpha-D-ribose 1-diphosphate; Carbamoyl phosphate; Thymine; Thymidine; 3-Oxopropanoate; dCMP; Orotate; Uridine; (S)-Dihydroorotate; dTDP; dTMP; dUMP; Cytosine; Malonate; 5,6-Dihydrouracil; N-Carbamoyl-L-aspartate; dCTP; dTTP; dUTP; Cytidine; Deoxyuridine; 2-Deoxy-D-ribose 1-phosphate; dCDP; Barbiturate; Deoxycytidine; 3',5'-Cyclic CMP; 3-Hydroxypropanoate; Orotidine 5'-phosphate; Pseudouridine 5'-phosphate; (R)-3-Amino-2-methylpropanoate; dUDP; 3'-UMP; Carbamate; Pseudouridine; Methylmalonate; 2',3'-Cyclic CMP; 2',3'-Cyclic UMP; 5-Methylcytosine; 3-Ureidopropionate; 5-Hydroxymethyldeoxycytidylate; 5-Methylbarbiturate; 3'-CMP; P1,P4-Bis(5'-uridyl) tetraphosphate; 2'-Deoxy-5-hydroxymethylcytidine-5'-diphosphate; 2'-Deoxy-5-hydroxymethylcytidine-5'-triphosphate; 3-Oxo-3-ureidopropanoate; (Z)-3-Ureidoacrylate peracid; (Z)-3-Peroxyaminoacrylate; Aminoacrylate; Ureidoacrylate; 3-Oxo-3-ureidoisobutyrate; (R)-5,6-Dihydrothymine; (R)-3-Ureidoisobutyrate; 3',5'-Cyclic UMP

Modules complete in this genome:
- Pyrimidine degradation, uracil => beta-alanine, thymine => 3-aminoisobutanoate (M00046)
- Pyrimidine ribonucleotide biosynthesis, UMP => UDP/UTP,CDP/CTP (M00052)
- Deoxyribonucleotide biosynthesis, ADP/GDP/CDP/UDP => dATP/dGTP/dCTP/dUTP (M00053)
- Pyrimidine deoxyribonucleotide biosynthesis, UDP => dTTP (M00938)

Related pathways:
- Pentose phosphate pathway; Arginine biosynthesis; Alanine, aspartate and glutamate metabolism; Valine, leucine and isoleucine degradation; beta-Alanine metabolism
